KBase model GCF_000010405.1: Amino sugar and nucleotide sugar metabolism
Organism: Candidatus Vesicomyidisocius calyptogenae
5 reactions and 4 genes.
The model file names no subsystems; reactions are grouped by the subsystem or pathway that their identifiers have in BiGG, VMH, KEGG or MetaCyc, so a group may be only a fragment of its pathway.

1. UDP-N-acetylmuramate:NADP+ oxidoreductase, EC 1.1.1.158, 1.3.1.98
   NADP + UDP-MurNAc <-> NADPH + H+ + UDP-N-acetylglucosamine enolpyruvate  (cytosol)
   Genes: COSY_RS03515

2. Phosphoenolpyruvate:UDP-N-acetyl-D-glucosamine 1-carboxyvinyl-transferase, EC 2.5.1.7
   UDP-N-acetylglucosamine + Phosphoenolpyruvate <-> Phosphate + UDP-N-acetylglucosamine enolpyruvate  (cytosol)
   Genes: COSY_RS02775

3. Acetyl-CoA:D-glucosamine-1-phosphate N-acetyltransferase, EC 2.3.1.157
   Acetyl-CoA + D-Glucosamine1-phosphate -> CoA + H+ + N-Acetyl-D-glucosamine1-phosphate  (cytosol)
   Genes: COSY_RS04695

4. UTP:N-acetyl-alpha-D-glucosamine-1-phosphate uridylyltransferase, EC 2.7.7.23
   UTP + N-Acetyl-D-glucosamine1-phosphate <-> PPi + UDP-N-acetylglucosamine  (cytosol)
   Genes: COSY_RS04695

5. D-Glucosamine 1-phosphate 1,6-phosphomutase, EC 5.4.2.10
   D-Glucosamine1-phosphate <-> D-Glucosamine phosphate  (cytosol)
   Genes: COSY_RS00690

Genes: COSY_RS03515, COSY_RS02775, COSY_RS04695, COSY_RS00690